Probable phospholipid-transporting ATPase IH (gene ATP11A, UniProt P98196, HMDBP01132, locus 13q34); also called ATPase IS, ATPase class VI type 11A (part 22 of 22)

Organism: Homo sapiens

Associated metabolites
PA(i-16:0/20:5(5Z,8Z,11Z,14Z,16E)-OH(18)); PA(i-16:0/20:5(5Z,8Z,11Z,14Z,16E)-OH(18R)); PA(i-16:0/20:5(6E,8Z,11Z,14Z,17Z)-OH(5)); PA(i-16:0/20:5(7Z,9Z,11E,13E,17Z)-3OH(5,6,15)); PA(i-16:0/22:5(4Z,7Z,10Z,13Z,19Z)-O(16,17)); PA(i-16:0/22:6(4Z,7Z,10Z,12E,16Z,19Z)-OH(14)); PA(i-16:0/22:6(4Z,7Z,10Z,13E,15E,19Z)-OH(17)); PA(i-16:0/22:6(4Z,7Z,11E,13Z,15E,19Z)-2OH(10S,17)); PA(i-16:0/22:6(4Z,8Z,10Z,13Z,16Z,19Z)-OH(7)); PA(i-16:0/22:6(5Z,7Z,10Z,13Z,16Z,19Z)-OH(4)); PA(i-16:0/22:6(5Z,8E,10Z,13Z,15E,19Z)-2OH(7S, 17S)); PA(i-16:0/5-iso PGF2VI); PA(i-16:0/6 keto-PGF1alpha); PA(i-16:0/LTE4); PA(i-16:0/PGD1); PA(i-16:0/PGD2); PA(i-16:0/PGE1); PA(i-16:0/PGE2); PA(i-16:0/PGF1alpha); PA(i-16:0/PGF2alpha); PA(i-16:0/PGJ2); PA(i-16:0/TXB2); PA(i-17:0/18:1(12Z)-2OH(9,10)); PA(i-17:0/18:1(12Z)-O(9S,10R)); PA(i-17:0/18:1(9Z)-O(12,13)); PA(i-17:0/18:2(10E,12Z)+=O(9)); PA(i-17:0/18:2(9Z,11E)+=O(13)); PA(i-17:0/18:3(10,12,15)-OH(9)); PA(i-17:0/18:3(9,11,15)-OH(13)); PA(i-17:0/20:3(5Z,11Z,14Z)-O(8,9)); PA(i-17:0/20:3(5Z,8Z,11Z)-O(14R,15S)); PA(i-17:0/20:3(5Z,8Z,14Z)-O(11S,12R)); PA(i-17:0/20:3(6,8,11)-OH(5)); PA(i-17:0/20:3(8Z,11Z,14Z)-2OH(5,6)); PA(i-17:0/20:3(8Z,11Z,14Z)-O(5,6)); PA(i-17:0/20:4(5E,8Z,12Z,14Z)-OH(11R)); PA(i-17:0/20:4(5Z,7E,11Z,14Z)-OH(9)); PA(i-17:0/20:4(5Z,8Z,10E,14Z)-OH(12S)); PA(i-17:0/20:4(5Z,8Z,11Z,13E)+=O(15)); PA(i-17:0/20:4(5Z,8Z,11Z,13E)-OH(15S)); PA(i-17:0/20:4(5Z,8Z,11Z,14Z)-OH(16R)); PA(i-17:0/20:4(5Z,8Z,11Z,14Z)-OH(17)); PA(i-17:0/20:4(5Z,8Z,11Z,14Z)-OH(18R)); PA(i-17:0/20:4(5Z,8Z,11Z,14Z)-OH(19S)); PA(i-17:0/20:4(5Z,8Z,11Z,14Z)-OH(20)); PA(i-17:0/20:4(6E,8Z,11Z,13E)-2OH(5S,15S)); PA(i-17:0/20:4(6E,8Z,11Z,14Z)+=O(5)); PA(i-17:0/20:4(6E,8Z,11Z,14Z)-OH(5S)); PA(i-17:0/20:4(6Z,8E,10E,14Z)-2OH(5S,12R)); PA(i-17:0/20:4(7E,9E,11Z,13E)-3OH(5S,6R,15S)); PA(i-17:0/20:4(8Z,11Z,14Z,17Z)-2OH(5S,6R)); PA(i-17:0/20:5(5Z,8Z,10E,14Z,17Z)-OH(12)); PA(i-17:0/20:5(5Z,8Z,11Z,14Z,16E)-OH(18)); PA(i-17:0/20:5(5Z,8Z,11Z,14Z,16E)-OH(18R)); PA(i-17:0/20:5(6E,8Z,11Z,14Z,17Z)-OH(5)); PA(i-17:0/20:5(7Z,9Z,11E,13E,17Z)-3OH(5,6,15)); PA(i-17:0/22:5(4Z,7Z,10Z,13Z,19Z)-O(16,17)); PA(i-17:0/22:6(4Z,7Z,10Z,12E,16Z,19Z)-OH(14)); PA(i-17:0/22:6(4Z,7Z,10Z,13E,15E,19Z)-OH(17)); PA(i-17:0/22:6(4Z,7Z,11E,13Z,15E,19Z)-2OH(10S,17)); PA(i-17:0/22:6(5Z,7Z,10Z,13Z,16Z,19Z)-OH(4)); PA(i-17:0/22:6(5Z,8E,10Z,13Z,15E,19Z)-2OH(7S, 17S)); PA(i-17:0/5-iso PGF2VI); PA(i-17:0/6 keto-PGF1alpha); PA(i-17:0/LTE4); PA(i-17:0/PGD1); PA(i-17:0/PGD2); PA(i-17:0/PGE1); PA(i-17:0/PGE2); PA(i-17:0/PGF1alpha); PA(i-17:0/PGF2alpha); PA(i-17:0/PGJ2); PA(i-17:0/TXB2); PA(i-18:0/18:1(12Z)-2OH(9,10)); PA(i-18:0/18:1(12Z)-O(9S,10R)); PA(i-18:0/18:1(9Z)-O(12,13)); PA(i-18:0/18:2(10E,12Z)+=O(9)); PA(i-18:0/18:2(9Z,11E)+=O(13)); PA(i-18:0/18:3(10,12,15)-OH(9)); PA(i-18:0/18:3(9,11,15)-OH(13)); PA(i-18:0/20:3(5Z,11Z,14Z)-O(8,9)); PA(i-18:0/20:3(5Z,8Z,11Z)-O(14R,15S)); PA(i-18:0/20:3(5Z,8Z,14Z)-O(11S,12R)); PA(i-18:0/20:3(6,8,11)-OH(5)); PA(i-18:0/20:3(8Z,11Z,14Z)-2OH(5,6)); PA(i-18:0/20:3(8Z,11Z,14Z)-O(5,6)); PA(i-18:0/20:4(5E,8Z,12Z,14Z)-OH(11R)); PA(i-18:0/20:4(5Z,7E,11Z,14Z)-OH(9)); PA(i-18:0/20:4(5Z,8Z,10E,14Z)-OH(12S)); PA(i-18:0/20:4(5Z,8Z,11Z,13E)+=O(15)); PA(i-18:0/20:4(5Z,8Z,11Z,13E)-OH(15S)); PA(i-18:0/20:4(5Z,8Z,11Z,14Z)-OH(16R)); PA(i-18:0/20:4(5Z,8Z,11Z,14Z)-OH(17)); PA(i-18:0/20:4(5Z,8Z,11Z,14Z)-OH(18R)); PA(i-18:0/20:4(5Z,8Z,11Z,14Z)-OH(19S)); PA(i-18:0/20:4(5Z,8Z,11Z,14Z)-OH(20)); PA(i-18:0/20:4(6E,8Z,11Z,13E)-2OH(5S,15S)); PA(i-18:0/20:4(6E,8Z,11Z,14Z)+=O(5)); PA(i-18:0/20:4(6E,8Z,11Z,14Z)-OH(5S)); PA(i-18:0/20:4(6Z,8E,10E,14Z)-2OH(5S,12R)); PA(i-18:0/20:4(7E,9E,11Z,13E)-3OH(5S,6R,15S)); PA(i-18:0/20:4(8Z,11Z,14Z,17Z)-2OH(5S,6R)); PA(i-18:0/20:5(5Z,8Z,10E,14Z,17Z)-OH(12)); PA(i-18:0/20:5(5Z,8Z,11Z,14Z,16E)-OH(18)); PA(i-18:0/20:5(5Z,8Z,11Z,14Z,16E)-OH(18R)); PA(i-18:0/20:5(6E,8Z,11Z,14Z,17Z)-OH(5)); PA(i-18:0/20:5(7Z,9Z,11E,13E,17Z)-3OH(5,6,15)); PA(i-18:0/22:5(4Z,7Z,10Z,13Z,19Z)-O(16,17)); PA(i-18:0/22:6(4Z,7Z,10Z,12E,16Z,19Z)-OH(14)); PA(i-18:0/22:6(4Z,7Z,10Z,13E,15E,19Z)-OH(17)); PA(i-18:0/22:6(4Z,7Z,11E,13Z,15E,19Z)-2OH(10S,17)); PA(i-18:0/22:6(4Z,8Z,10Z,13Z,16Z,19Z)-OH(7)); PA(i-18:0/22:6(5Z,7Z,10Z,13Z,16Z,19Z)-OH(4)); PA(i-18:0/22:6(5Z,8E,10Z,13Z,15E,19Z)-2OH(7S, 17S)); PA(i-18:0/5-iso PGF2VI); PA(i-18:0/6 keto-PGF1alpha); PA(i-18:0/LTE4); PA(i-18:0/PGD1); PA(i-18:0/PGD2); PA(i-18:0/PGE1); PA(i-18:0/PGE2); PA(i-18:0/PGF1alpha); PA(i-18:0/PGF2alpha); PA(i-18:0/PGJ2); PA(i-18:0/TXB2); PA(i-19:0/18:1(12Z)-2OH(9,10)); PA(i-19:0/18:1(12Z)-O(9S,10R)); PA(i-19:0/18:1(9Z)-O(12,13)); PA(i-19:0/18:2(10E,12Z)+=O(9)); PA(i-19:0/18:2(9Z,11E)+=O(13)); PA(i-19:0/18:3(10,12,15)-OH(9)); PA(i-19:0/18:3(9,11,15)-OH(13)); PA(i-19:0/20:0); PA(i-19:0/20:3(5Z,11Z,14Z)-O(8,9)); PA(i-19:0/20:3(5Z,8Z,11Z)-O(14R,15S)); PA(i-19:0/20:3(5Z,8Z,14Z)-O(11S,12R)); PA(i-19:0/20:3(6,8,11)-OH(5)); PA(i-19:0/20:3(8Z,11Z,14Z)-2OH(5,6)); PA(i-19:0/20:3(8Z,11Z,14Z)-O(5,6)); PA(i-19:0/20:4(5E,8Z,12Z,14Z)-OH(11R)); PA(i-19:0/20:4(5Z,7E,11Z,14Z)-OH(9)); PA(i-19:0/20:4(5Z,8Z,10E,14Z)-OH(12S)); PA(i-19:0/20:4(5Z,8Z,11Z,13E)+=O(15)); PA(i-19:0/20:4(5Z,8Z,11Z,13E)-OH(15S)); PA(i-19:0/20:4(5Z,8Z,11Z,14Z)-OH(16R)); PA(i-19:0/20:4(5Z,8Z,11Z,14Z)-OH(17)); PA(i-19:0/20:4(5Z,8Z,11Z,14Z)-OH(18R)); PA(i-19:0/20:4(5Z,8Z,11Z,14Z)-OH(19S)); PA(i-19:0/20:4(5Z,8Z,11Z,14Z)-OH(20)); PA(i-19:0/20:4(6E,8Z,11Z,13E)-2OH(5S,15S)); PA(i-19:0/20:4(6E,8Z,11Z,14Z)+=O(5)); PA(i-19:0/20:4(6E,8Z,11Z,14Z)-OH(5S)); PA(i-19:0/20:4(6Z,8E,10E,14Z)-2OH(5S,12R)); PA(i-19:0/20:4(7E,9E,11Z,13E)-3OH(5S,6R,15S)); PA(i-19:0/20:4(8Z,11Z,14Z,17Z)-2OH(5S,6R)); PA(i-19:0/20:5(5Z,8Z,10E,14Z,17Z)-OH(12)); PA(i-19:0/20:5(5Z,8Z,11Z,14Z,16E)-OH(18)); PA(i-19:0/20:5(5Z,8Z,11Z,14Z,16E)-OH(18R)); PA(i-19:0/20:5(6E,8Z,11Z,14Z,17Z)-OH(5)); PA(i-19:0/20:5(7Z,9Z,11E,13E,17Z)-3OH(5,6,15)); PA(i-19:0/21:0); PA(i-19:0/22:0); PA(i-19:0/22:5(4Z,7Z,10Z,13Z,19Z)-O(16,17)); PA(i-19:0/22:6(4Z,7Z,10Z,12E,16Z,19Z)-OH(14)); PA(i-19:0/22:6(4Z,7Z,10Z,13E,15E,19Z)-OH(17)); PA(i-19:0/22:6(4Z,7Z,11E,13Z,15E,19Z)-2OH(10S,17)); PA(i-19:0/22:6(4Z,8Z,10Z,13Z,16Z,19Z)-OH(7)); PA(i-19:0/22:6(5Z,7Z,10Z,13Z,16Z,19Z)-OH(4)); PA(i-19:0/22:6(5Z,8E,10Z,13Z,15E,19Z)-2OH(7S, 17S)); PA(i-19:0/5-iso PGF2VI); PA(i-19:0/6 keto-PGF1alpha); PA(i-19:0/a-21:0); PA(i-19:0/a-25:0); PA(i-19:0/i-19:0); PA(i-19:0/i-20:0); PA(i-19:0/i-21:0); PA(i-19:0/i-22:0); PA(i-19:0/i-24:0); PA(i-19:0/LTE4); PA(i-19:0/PGD1); PA(i-19:0/PGD2); PA(i-19:0/PGE1); PA(i-19:0/PGE2); PA(i-19:0/PGF1alpha); PA(i-19:0/PGF2alpha); PA(i-19:0/PGJ2); PA(i-19:0/TXB2); PA(i-20:0/10:0); PA(i-20:0/12:0); PA(i-20:0/13:0); PA(i-20:0/14:0); PA(i-20:0/15:0); PA(i-20:0/16:0); PA(i-20:0/17:0); PA(i-20:0/18:0); PA(i-20:0/18:1(12Z)-2OH(9,10)); PA(i-20:0/18:1(12Z)-O(9S,10R)); PA(i-20:0/18:1(9Z)-O(12,13)); PA(i-20:0/18:2(10E,12Z)+=O(9)); PA(i-20:0/18:2(9Z,11E)+=O(13)); PA(i-20:0/18:3(10,12,15)-OH(9)); PA(i-20:0/18:3(9,11,15)-OH(13)); PA(i-20:0/19:0); PA(i-20:0/20:0); PA(i-20:0/20:3(5Z,11Z,14Z)-O(8,9)); PA(i-20:0/20:3(5Z,8Z,11Z)-O(14R,15S)); PA(i-20:0/20:3(5Z,8Z,14Z)-O(11S,12R)); PA(i-20:0/20:3(6,8,11)-OH(5)); PA(i-20:0/20:3(8Z,11Z,14Z)-2OH(5,6)); PA(i-20:0/20:3(8Z,11Z,14Z)-O(5,6)); PA(i-20:0/20:4(5E,8Z,12Z,14Z)-OH(11R)); PA(i-20:0/20:4(5Z,7E,11Z,14Z)-OH(9)); PA(i-20:0/20:4(5Z,8Z,10E,14Z)-OH(12S)); PA(i-20:0/20:4(5Z,8Z,11Z,13E)+=O(15)); PA(i-20:0/20:4(5Z,8Z,11Z,13E)-OH(15S)); PA(i-20:0/20:4(5Z,8Z,11Z,14Z)-OH(16R)); PA(i-20:0/20:4(5Z,8Z,11Z,14Z)-OH(17)); PA(i-20:0/20:4(5Z,8Z,11Z,14Z)-OH(18R)); PA(i-20:0/20:4(5Z,8Z,11Z,14Z)-OH(19S)); PA(i-20:0/20:4(5Z,8Z,11Z,14Z)-OH(20)); PA(i-20:0/20:4(6E,8Z,11Z,13E)-2OH(5S,15S)); PA(i-20:0/20:4(6E,8Z,11Z,14Z)+=O(5)); PA(i-20:0/20:4(6E,8Z,11Z,14Z)-OH(5S)); PA(i-20:0/20:4(6Z,8E,10E,14Z)-2OH(5S,12R)); PA(i-20:0/20:4(7E,9E,11Z,13E)-3OH(5S,6R,15S)); PA(i-20:0/20:4(8Z,11Z,14Z,17Z)-2OH(5S,6R)); PA(i-20:0/20:5(5Z,8Z,10E,14Z,17Z)-OH(12)); PA(i-20:0/20:5(5Z,8Z,11Z,14Z,16E)-OH(18)); PA(i-20:0/20:5(5Z,8Z,11Z,14Z,16E)-OH(18R)); PA(i-20:0/20:5(6E,8Z,11Z,14Z,17Z)-OH(5)); PA(i-20:0/20:5(7Z,9Z,11E,13E,17Z)-3OH(5,6,15)); PA(i-20:0/21:0); PA(i-20:0/22:0); PA(i-20:0/22:5(4Z,7Z,10Z,13Z,19Z)-O(16,17)); PA(i-20:0/22:6(4Z,7Z,10Z,12E,16Z,19Z)-OH(14)); PA(i-20:0/22:6(4Z,7Z,10Z,13E,15E,19Z)-OH(17)); PA(i-20:0/22:6(4Z,7Z,11E,13Z,15E,19Z)-2OH(10S,17)); PA(i-20:0/22:6(4Z,8Z,10Z,13Z,16Z,19Z)-OH(7)); PA(i-20:0/22:6(5Z,7Z,10Z,13Z,16Z,19Z)-OH(4)); PA(i-20:0/22:6(5Z,8E,10Z,13Z,15E,19Z)-2OH(7S, 17S)); PA(i-20:0/5-iso PGF2VI); PA(i-20:0/6 keto-PGF1alpha); PA(i-20:0/8:0); PA(i-20:0/a-13:0); PA(i-20:0/a-15:0); PA(i-20:0/a-17:0); PA(i-20:0/a-21:0); PA(i-20:0/a-25:0); PA(i-20:0/i-12:0); PA(i-20:0/i-13:0); PA(i-20:0/i-14:0); PA(i-20:0/i-15:0); PA(i-20:0/i-16:0); PA(i-20:0/i-17:0); PA(i-20:0/i-18:0); PA(i-20:0/i-19:0); PA(i-20:0/i-20:0); PA(i-20:0/i-21:0); PA(i-20:0/i-22:0); PA(i-20:0/i-24:0); PA(i-20:0/LTE4); PA(i-20:0/PGD1); PA(i-20:0/PGD2); PA(i-20:0/PGE1); PA(i-20:0/PGE2); PA(i-20:0/PGF1alpha); PA(i-20:0/PGF2alpha); PA(i-20:0/PGJ2); PA(i-20:0/TXB2); PA(i-21:0/10:0); PA(i-21:0/12:0); PA(i-21:0/13:0); PA(i-21:0/14:0); PA(i-21:0/15:0); PA(i-21:0/16:0); PA(i-21:0/17:0); PA(i-21:0/18:0); PA(i-21:0/18:1(12Z)-2OH(9,10)); PA(i-21:0/18:1(12Z)-O(9S,10R)); PA(i-21:0/18:1(9Z)-O(12,13)); PA(i-21:0/18:2(10E,12Z)+=O(9)); PA(i-21:0/18:2(9Z,11E)+=O(13)); PA(i-21:0/18:3(10,12,15)-OH(9)); PA(i-21:0/18:3(9,11,15)-OH(13)); PA(i-21:0/19:0); PA(i-21:0/20:0); PA(i-21:0/20:3(5Z,11Z,14Z)-O(8,9)); PA(i-21:0/20:3(5Z,8Z,11Z)-O(14R,15S)); PA(i-21:0/20:3(5Z,8Z,14Z)-O(11S,12R)); PA(i-21:0/20:3(6,8,11)-OH(5)); PA(i-21:0/20:3(8Z,11Z,14Z)-2OH(5,6)); PA(i-21:0/20:3(8Z,11Z,14Z)-O(5,6)); PA(i-21:0/20:4(5E,8Z,12Z,14Z)-OH(11R)); PA(i-21:0/20:4(5Z,7E,11Z,14Z)-OH(9)); PA(i-21:0/20:4(5Z,8Z,10E,14Z)-OH(12S)); PA(i-21:0/20:4(5Z,8Z,11Z,13E)+=O(15)); PA(i-21:0/20:4(5Z,8Z,11Z,13E)-OH(15S)); PA(i-21:0/20:4(5Z,8Z,11Z,14Z)-OH(16R)); PA(i-21:0/20:4(5Z,8Z,11Z,14Z)-OH(17)); PA(i-21:0/20:4(5Z,8Z,11Z,14Z)-OH(18R)); PA(i-21:0/20:4(5Z,8Z,11Z,14Z)-OH(19S)); PA(i-21:0/20:4(5Z,8Z,11Z,14Z)-OH(20)); PA(i-21:0/20:4(6E,8Z,11Z,13E)-2OH(5S,15S)); PA(i-21:0/20:4(6E,8Z,11Z,14Z)+=O(5)); PA(i-21:0/20:4(6E,8Z,11Z,14Z)-OH(5S)); PA(i-21:0/20:4(6Z,8E,10E,14Z)-2OH(5S,12R)); PA(i-21:0/20:4(7E,9E,11Z,13E)-3OH(5S,6R,15S)); PA(i-21:0/20:4(8Z,11Z,14Z,17Z)-2OH(5S,6R)); PA(i-21:0/20:5(5Z,8Z,10E,14Z,17Z)-OH(12)); PA(i-21:0/20:5(5Z,8Z,11Z,14Z,16E)-OH(18)); PA(i-21:0/20:5(5Z,8Z,11Z,14Z,16E)-OH(18R)); PA(i-21:0/20:5(6E,8Z,11Z,14Z,17Z)-OH(5)); PA(i-21:0/20:5(7Z,9Z,11E,13E,17Z)-3OH(5,6,15)); PA(i-21:0/21:0); PA(i-21:0/22:0); PA(i-21:0/22:5(4Z,7Z,10Z,13Z,19Z)-O(16,17)); PA(i-21:0/22:6(4Z,7Z,10Z,12E,16Z,19Z)-OH(14)); PA(i-21:0/22:6(4Z,7Z,10Z,13E,15E,19Z)-OH(17)); PA(i-21:0/22:6(4Z,7Z,11E,13Z,15E,19Z)-2OH(10S,17)); PA(i-21:0/22:6(4Z,8Z,10Z,13Z,16Z,19Z)-OH(7)); PA(i-21:0/22:6(5Z,7Z,10Z,13Z,16Z,19Z)-OH(4)); PA(i-21:0/22:6(5Z,8E,10Z,13Z,15E,19Z)-2OH(7S, 17S)); PA(i-21:0/5-iso PGF2VI); PA(i-21:0/6 keto-PGF1alpha)

Gene Ontology
Component: cell part; membrane; membrane part; intrinsic to membrane; integral to membrane
Function: ion binding; cation binding; metal ion binding; binding; catalytic activity; hydrolase activity; nucleoside binding; purine nucleoside binding; adenyl nucleotide binding; adenyl ribonucleotide binding; atp binding; magnesium ion binding; transporter activity; substrate-specific transporter activity; hydrolase activity, acting on acid anhydrides; transmembrane transporter activity; substrate-specific transmembrane transporter activity; ion transmembrane transporter activity; lipid transporter activity; phospholipid transporter activity; phospholipid-translocating atpase activity; atpase activity, coupled to transmembrane movement of ions; atpase activity, coupled to transmembrane movement of ions, phosphorylative mechanism; hydrolase activity, acting on acid anhydrides, catalyzing transmembrane movement of substances
Process: metabolic process; nitrogen compound metabolic process; cellular nitrogen compound metabolic process; nucleobase, nucleoside, nucleotide and nucleic acid metabolic process; nucleobase, nucleoside and nucleotide metabolic process; nucleoside phosphate metabolic process; nucleotide metabolic process; purine nucleotide metabolic process; purine nucleotide biosynthetic process; purine nucleoside triphosphate biosynthetic process; purine ribonucleoside triphosphate biosynthetic process; establishment of localization; transport; lipid transport; phospholipid transport; atp biosynthetic process

References
PMID 15057823, PMID 10470851